Cyanoamino acid metabolism - Sphingobacterium sp. B29
KEGG pathway sphn00460
Organism: Sphingobacterium sp. B29 (Prokaryotes > Bacteria > Bacteroidota > Sphingobacterium)
Projected from a reference pathway through KEGG orthologs, so not all of it need apply to this organism.
Class: Metabolism > Metabolism of other amino acids

Reactions
  L-Aspartate => L-Asparagine. ATP + L-Aspartate + Ammonia <=> AMP + Diphosphate + L-Asparagine (R00483, EC 6.3.1.1). Catalysed by aspartate--ammonia ligase: BV902_19770.
  L-Asparagine => L-Aspartate. L-Asparagine + H2O <=> L-Aspartate + Ammonia (R00485, EC 3.5.1.1). Catalysed by L-asparaginase: BV902_24910; L-asparaginase / beta-aspartyl-peptidase: BV902_03335.
  3-Cyano-L-alanine => gamma-Glutamyl-beta-cyanoalanine. 3-Cyano-L-alanine + L-Glutamate <=> gamma-Glutamyl-beta-cyanoalanine + H2O (R03970, EC 2.3.2.2). Catalysed by gamma-glutamyltranspeptidase / glutathione hydrolase: BV902_03640, BV902_22715.
  3-Aminopropiononitrile => gamma-Glutamyl-beta-aminopropiononitrile. 3-Aminopropiononitrile + L-Glutamate <=> gamma-Glutamyl-beta-aminopropiononitrile + H2O (R03971, EC 2.3.2.2). Catalysed by gamma-glutamyltranspeptidase / glutathione hydrolase: BV902_03640, BV902_22715.
  Dhurrin => (S)-4-Hydroxymandelonitrile. Dhurrin + H2O <=> (S)-4-Hydroxymandelonitrile + beta-D-Glucose (R10035, EC 3.2.1.21). Catalysed by beta-glucosidase: BV902_05065, BV902_13820, BV902_24345; beta-glucosidase: BV902_15530.
  Glycine <=> L-Serine. 5,10-Methylenetetrahydrofolate + Glycine + H2O <=> Tetrahydrofolate + L-Serine (R00945, EC 2.1.2.1). Catalysed by glycine hydroxymethyltransferase: glyA (BV902_05710).
  Prunasin => Mandelonitrile. Prunasin + H2O <=> Mandelonitrile + D-Glucose (R02558, EC 3.2.1.21). Catalysed by beta-glucosidase: BV902_05065, BV902_13820, BV902_24345; beta-glucosidase: BV902_15530.
  Amygdalin => Prunasin. Prunasin + D-Glucose <=> Amygdalin + H2O (R02985, EC 3.2.1.21). Catalysed by beta-glucosidase: BV902_05065, BV902_13820, BV902_24345; beta-glucosidase: BV902_15530.
  Lotaustralin => (2R)-2-Hydroxy-2-methylbutanenitrile. Lotaustralin + H2O <=> (2R)-2-Hydroxy-2-methylbutanenitrile + beta-D-Glucose (R10039, EC 3.2.1.21). Catalysed by beta-glucosidase: BV902_05065, BV902_13820, BV902_24345; beta-glucosidase: BV902_15530.
  Linamarin => Acetone cyanohydrin. Linamarin + H2O <=> Acetone cyanohydrin + beta-D-Glucose (R10040, EC 3.2.1.21). Catalysed by beta-glucosidase: BV902_05065, BV902_13820, BV902_24345; beta-glucosidase: BV902_15530.
